A KEGG organism pathway
Organism: Lachnospiraceae bacterium JLR.KK008 (Prokaryotes > Bacteria > Clostridia > unclassified Lachnospiraceae)
Derived from the reference map by orthology, which does not show that the pathway is active here.
Only part of this genome's gene assignments is listed here. (part 1 of 3)

Reaction sequence 1 (genes listed for only part of it):
1. Acetyl-[acyl-carrier protein] + Malonyl-[acyl-carrier protein] <=> Acetoacetyl-[acp]. Acetyl-[acyl-carrier protein] + Malonyl-[acyl-carrier protein] <=> Acetoacetyl-[acp] + CO2 + Acyl-carrier protein (R04355, EC 2.3.1.179). Catalysed by 3-oxoacyl-[acyl-carrier-protein] synthase II: fabF (V1224_00155).
2. Acetoacetyl-[acp] <=> (3R)-3-Hydroxybutanoyl-[acyl-carrier protein]. Reaction R04533.
3. (3R)-3-Hydroxybutanoyl-[acyl-carrier protein] <=> But-2-enoyl-[acyl-carrier protein]. (3R)-3-Hydroxybutanoyl-[acyl-carrier protein] <=> But-2-enoyl-[acyl-carrier protein] + H2O (R04428, EC 4.2.1.59). Catalysed by 3-hydroxyacyl-[acyl-carrier-protein] dehydratase: fabZ (V1224_00160).
4. But-2-enoyl-[acyl-carrier protein] <=> Butyryl-[acp]. Butyryl-[acp] + NAD+ <=> But-2-enoyl-[acyl-carrier protein] + NADH + H+ (R04429, EC 1.3.1.9). Catalysed by enoyl-[acyl-carrier protein] reductase II: fabK (V1224_00140).
5. Butyryl-[acp] + Malonyl-[acyl-carrier protein] <=> 3-Oxohexanoyl-[acp]. Butyryl-[acp] + Malonyl-[acyl-carrier protein] <=> 3-Oxohexanoyl-[acp] + CO2 + Acyl-carrier protein (R04952, EC 2.3.1.179). Catalysed by 3-oxoacyl-[acyl-carrier-protein] synthase II: fabF.
6. 3-Oxohexanoyl-[acp] <=> (3R)-3-Hydroxyhexanoyl-[acyl-carrier protein]. Reaction R04953.
7. (3R)-3-Hydroxyhexanoyl-[acyl-carrier protein] <=> trans-Hex-2-enoyl-[acp]. (3R)-3-Hydroxyhexanoyl-[acyl-carrier protein] <=> trans-Hex-2-enoyl-[acp] + H2O (R04954, EC 4.2.1.59). Catalysed by 3-hydroxyacyl-[acyl-carrier-protein] dehydratase: fabZ.
8. trans-Hex-2-enoyl-[acp] <=> Hexanoyl-[acp]. Hexanoyl-[acp] + NAD+ <=> trans-Hex-2-enoyl-[acp] + NADH + H+ (R04955, EC 1.3.1.9). Catalysed by enoyl-[acyl-carrier protein] reductase II: fabK.
9. Hexanoyl-[acp] + Malonyl-[acyl-carrier protein] <=> 3-Oxooctanoyl-[acp]. Hexanoyl-[acp] + Malonyl-[acyl-carrier protein] <=> 3-Oxooctanoyl-[acp] + CO2 + Acyl-carrier protein (R04957, EC 2.3.1.179). Catalysed by 3-oxoacyl-[acyl-carrier-protein] synthase II: fabF.
10. 3-Oxooctanoyl-[acp] <=> (3R)-3-Hydroxyoctanoyl-[acyl-carrier protein]. Reaction R04536.
11. (3R)-3-Hydroxyoctanoyl-[acyl-carrier protein] <=> trans-Oct-2-enoyl-[acp]. (3R)-3-Hydroxyoctanoyl-[acyl-carrier protein] <=> trans-Oct-2-enoyl-[acp] + H2O (R04537, EC 4.2.1.59). Catalysed by 3-hydroxyacyl-[acyl-carrier-protein] dehydratase: fabZ.
12. trans-Oct-2-enoyl-[acp] <=> Octanoyl-[acp]. Octanoyl-[acp] + NAD+ <=> trans-Oct-2-enoyl-[acp] + NADH + H+ (R04958, EC 1.3.1.9). Catalysed by enoyl-[acyl-carrier protein] reductase II: fabK.
13. Octanoyl-[acp] + Malonyl-[acyl-carrier protein] <=> 3-Oxodecanoyl-[acp]. Octanoyl-[acp] + Malonyl-[acyl-carrier protein] <=> 3-Oxodecanoyl-[acp] + CO2 + Acyl-carrier protein (R04960, EC 2.3.1.179). Catalysed by 3-oxoacyl-[acyl-carrier-protein] synthase II: fabF.
14. 3-Oxodecanoyl-[acp] <=> (3R)-3-Hydroxydecanoyl-[acyl-carrier protein]. Reaction R04534.
15. (3R)-3-Hydroxydecanoyl-[acyl-carrier protein] <=> trans-Dec-2-enoyl-[acp]. (3R)-3-Hydroxydecanoyl-[acyl-carrier protein] <=> trans-Dec-2-enoyl-[acp] + H2O (R04535, EC 4.2.1.59). Catalysed by 3-hydroxyacyl-[acyl-carrier-protein] dehydratase: fabZ.
16. trans-Dec-2-enoyl-[acp] <=> Decanoyl-[acp]. Decanoyl-[acp] + NAD+ <=> trans-Dec-2-enoyl-[acp] + NADH + H+ (R04961, EC 1.3.1.9). Catalysed by enoyl-[acyl-carrier protein] reductase II: fabK.
17. Decanoyl-[acp] + Malonyl-[acyl-carrier protein] <=> 3-Oxododecanoyl-[acp]. Decanoyl-[acp] + Malonyl-[acyl-carrier protein] <=> 3-Oxododecanoyl-[acp] + CO2 + Acyl-carrier protein (R04963, EC 2.3.1.179). Catalysed by 3-oxoacyl-[acyl-carrier-protein] synthase II: fabF.
18. 3-Oxododecanoyl-[acp] <=> (3R)-3-Hydroxydodecanoyl-[acyl-carrier protein]. Reaction R04964.
19. (3R)-3-Hydroxydodecanoyl-[acyl-carrier protein] <=> trans-Dodec-2-enoyl-[acp]. (3R)-3-Hydroxydodecanoyl-[acyl-carrier protein] <=> trans-Dodec-2-enoyl-[acp] + H2O (R04965, EC 4.2.1.59). Catalysed by 3-hydroxyacyl-[acyl-carrier-protein] dehydratase: fabZ.
20. trans-Dodec-2-enoyl-[acp] <=> Dodecanoyl-[acyl-carrier protein]. Dodecanoyl-[acyl-carrier protein] + NAD+ <=> trans-Dodec-2-enoyl-[acp] + NADH + H+ (R04724, EC 1.3.1.9). Catalysed by enoyl-[acyl-carrier protein] reductase II: fabK.
21. Dodecanoyl-[acyl-carrier protein] + Malonyl-[acyl-carrier protein] <=> 3-Oxotetradecanoyl-[acp]. Dodecanoyl-[acyl-carrier protein] + Malonyl-[acyl-carrier protein] <=> 3-Oxotetradecanoyl-[acp] + CO2 + Acyl-carrier protein (R04726, EC 2.3.1.179). Catalysed by 3-oxoacyl-[acyl-carrier-protein] synthase II: fabF.
22. 3-Oxotetradecanoyl-[acp] <=> (3R)-3-Hydroxytetradecanoyl-[acyl-carrier protein]. Reaction R04566.
23. (3R)-3-Hydroxytetradecanoyl-[acyl-carrier protein] <=> trans-Tetradec-2-enoyl-[acp]. (3R)-3-Hydroxytetradecanoyl-[acyl-carrier protein] <=> trans-Tetradec-2-enoyl-[acp] + H2O (R04568, EC 4.2.1.59). Catalysed by 3-hydroxyacyl-[acyl-carrier-protein] dehydratase: fabZ.
24. trans-Tetradec-2-enoyl-[acp] <=> Tetradecanoyl-[acp]. Tetradecanoyl-[acp] + NAD+ <=> trans-Tetradec-2-enoyl-[acp] + NADH + H+ (R04966, EC 1.3.1.9). Catalysed by enoyl-[acyl-carrier protein] reductase II: fabK.
25. Tetradecanoyl-[acp] + Malonyl-[acyl-carrier protein] <=> 3-Oxohexadecanoyl-[acp]. Tetradecanoyl-[acp] + Malonyl-[acyl-carrier protein] <=> 3-Oxohexadecanoyl-[acp] + CO2 + Acyl-carrier protein (R04968, EC 2.3.1.179). Catalysed by 3-oxoacyl-[acyl-carrier-protein] synthase II: fabF.
26. 3-Oxohexadecanoyl-[acp] <=> (3R)-3-Hydroxypalmitoyl-[acyl-carrier protein]. Reaction R04543.
27. (3R)-3-Hydroxypalmitoyl-[acyl-carrier protein] <=> trans-Hexadec-2-enoyl-[acp]. (3R)-3-Hydroxypalmitoyl-[acyl-carrier protein] <=> trans-Hexadec-2-enoyl-[acp] + H2O (R04544, EC 4.2.1.59). Catalysed by 3-hydroxyacyl-[acyl-carrier-protein] dehydratase: fabZ.
28. trans-Hexadec-2-enoyl-[acp] <=> Hexadecanoyl-[acp]. Hexadecanoyl-[acp] + NAD+ <=> trans-Hexadec-2-enoyl-[acp] + NADH + H+ (R04969, EC 1.3.1.9). Catalysed by enoyl-[acyl-carrier protein] reductase II: fabK.

Reaction sequence 2 (genes listed for only part of it):
1. Pyruvate <=> (S)-2-Acetolactate. (S)-2-Acetolactate + CO2 <=> 2 Pyruvate (R00226, EC 2.2.1.6). Catalysed by acetolactate synthase I/II/III large subunit: V1224_13000; acetolactate synthase I/III small subunit: ilvN (V1224_09030), ilvN (V1224_09035).
2. (S)-2-Acetolactate <=> 3-Hydroxy-3-methyl-2-oxobutanoic acid (R05071, EC 1.1.1.86). Catalysed by ketol-acid reductoisomerase: ilvC (V1224_09025).
3. 3-Hydroxy-3-methyl-2-oxobutanoic acid => (R)-2,3-Dihydroxy-3-methylbutanoate. (R)-2,3-Dihydroxy-3-methylbutanoate + NADP+ <=> 3-Hydroxy-3-methyl-2-oxobutanoic acid + NADPH + H+ (R04440, EC 1.1.1.86). Catalysed by ketol-acid reductoisomerase: ilvC.
Alternative to steps 2-3: (S)-2-Acetolactate => (R)-2,3-Dihydroxy-3-methylbutanoate. (R)-2,3-Dihydroxy-3-methylbutanoate + NADP+ <=> (S)-2-Acetolactate + NADPH + H+ (R04439, EC 1.1.1.86). Catalysed by ketol-acid reductoisomerase: ilvC.
4. (R)-2,3-Dihydroxy-3-methylbutanoate <=> 3-Methyl-2-oxobutanoic acid. (R)-2,3-Dihydroxy-3-methylbutanoate <=> 3-Methyl-2-oxobutanoic acid + H2O (R04441, EC 4.2.1.9). Catalysed by dihydroxy-acid dehydratase: ilvD (V1224_03710), ilvD (V1224_08995).
5. 3-Methyl-2-oxobutanoic acid <=> L-Valine. Reaction R01214.
6. New starting compound: 2-Oxobutanoate <=> (S)-2-Aceto-2-hydroxybutanoate. Pyruvate + 2-Oxobutanoate <=> (S)-2-Aceto-2-hydroxybutanoate + CO2 (R08648, EC 2.2.1.6). Catalysed by acetolactate synthase I/II/III large subunit: V1224_13000; acetolactate synthase I/III small subunit: ilvN.
7. (S)-2-Aceto-2-hydroxybutanoate <=> (R)-3-Hydroxy-3-methyl-2-oxopentanoate (R05069, EC 1.1.1.86). Catalysed by ketol-acid reductoisomerase: ilvC.
8. (R)-3-Hydroxy-3-methyl-2-oxopentanoate => (R)-2,3-Dihydroxy-3-methylpentanoate. (R)-2,3-Dihydroxy-3-methylpentanoate + NADP+ <=> (R)-3-Hydroxy-3-methyl-2-oxopentanoate + NADPH + H+ (R05068, EC 1.1.1.86). Catalysed by ketol-acid reductoisomerase: ilvC.
9. (R)-2,3-Dihydroxy-3-methylpentanoate <=> (S)-3-Methyl-2-oxopentanoic acid. (R)-2,3-Dihydroxy-3-methylpentanoate <=> (S)-3-Methyl-2-oxopentanoic acid + H2O (R05070, EC 4.2.1.9). Catalysed by dihydroxy-acid dehydratase: ilvD.
10. (S)-3-Methyl-2-oxopentanoic acid <=> L-Isoleucine. Reaction R02199.

Reaction sequence 3 (genes listed for only part of it):
1. L-Aspartate <=> 4-Phospho-L-aspartate. ATP + L-Aspartate <=> ADP + 4-Phospho-L-aspartate (R00480, EC 2.7.2.4). Catalysed by aspartate kinase: V1224_04705.
2. 4-Phospho-L-aspartate <=> L-Aspartate 4-semialdehyde. L-Aspartate 4-semialdehyde + Orthophosphate + NADP+ <=> 4-Phospho-L-aspartate + NADPH + H+ (R02291, EC 1.2.1.11). Catalysed by aspartate-semialdehyde dehydrogenase: asd (V1224_09115).
3. L-Aspartate 4-semialdehyde <=> (2S,4S)-4-Hydroxy-2,3,4,5-tetrahydrodipicolinate. L-Aspartate 4-semialdehyde + Pyruvate <=> (2S,4S)-4-Hydroxy-2,3,4,5-tetrahydrodipicolinate + H2O (R10147, EC 4.3.3.7). Catalysed by 4-hydroxy-tetrahydrodipicolinate synthase: dapA (V1224_05360).
4. (2S,4S)-4-Hydroxy-2,3,4,5-tetrahydrodipicolinate <=> 2,3,4,5-Tetrahydrodipicolinate. 2,3,4,5-Tetrahydrodipicolinate + NAD+ + H2O <=> (2S,4S)-4-Hydroxy-2,3,4,5-tetrahydrodipicolinate + NADH + H+ (R04198, EC 1.17.1.8). Catalysed by 4-hydroxy-tetrahydrodipicolinate reductase: dapB (V1224_05375). Alternatively: 2,3,4,5-Tetrahydrodipicolinate + NADP+ + H2O <=> (2S,4S)-4-Hydroxy-2,3,4,5-tetrahydrodipicolinate + NADPH + H+ (R04199, EC 1.17.1.8). Catalysed by 4-hydroxy-tetrahydrodipicolinate reductase: dapB.
5. 2,3,4,5-Tetrahydrodipicolinate <=> LL-2,6-Diaminoheptanedioate. Reaction R07613.
6. LL-2,6-Diaminoheptanedioate <=> meso-2,6-Diaminoheptanedioate (R02735, EC 5.1.1.7). Catalysed by diaminopimelate epimerase: dapF (V1224_03115).
7. meso-2,6-Diaminoheptanedioate <=> L-Lysine. Reaction R00451.

Reaction sequence 4 (genes listed for only part of it):
1. alpha-D-Glucose <=> alpha-D-Glucose 6-phosphate. Reaction R01786 or R02189 or R09085.
2. alpha-D-Glucose 6-phosphate <=> D-Fructose 6-phosphate (R13199, EC 5.3.1.9). Catalysed by glucose-6-phosphate isomerase: V1224_15320.
3. D-Fructose 6-phosphate <=> D-Fructose 1,6-bisphosphate. ATP + D-Fructose 6-phosphate <=> ADP + D-Fructose 1,6-bisphosphate (R00756, EC 2.7.1.11). Catalysed by 6-phosphofructokinase 1: pfkA (V1224_01535); ATP-dependent phosphofructokinase / diphosphate-dependent phosphofructokinase: V1224_00535.
4. D-Fructose 1,6-bisphosphate <=> Glycerone phosphate + D-Glyceraldehyde 3-phosphate. Reaction R01068.
5. Glycerone phosphate <=> D-Glyceraldehyde 3-phosphate. Reaction R01015.
6. D-Glyceraldehyde 3-phosphate <=> 3-Phospho-D-glyceroyl phosphate. D-Glyceraldehyde 3-phosphate + Orthophosphate + NAD+ <=> 3-Phospho-D-glyceroyl phosphate + NADH + H+ (R01061, EC 1.2.1.12). Catalysed by glyceraldehyde 3-phosphate dehydrogenase (phosphorylating): gap (V1224_10700).
7. 3-Phospho-D-glyceroyl phosphate <=> 3-Phospho-D-glycerate. Reaction R01512.
8. 3-Phospho-D-glycerate <=> 2-Phospho-D-glycerate. 2-Phospho-D-glycerate <=> 3-Phospho-D-glycerate (R01518, EC 5.4.2.12). Catalysed by 2,3-bisphosphoglycerate-independent phosphoglycerate mutase: gpmI (V1224_07005).
9. 2-Phospho-D-glycerate <=> Phosphoenolpyruvate. 2-Phospho-D-glycerate <=> Phosphoenolpyruvate + H2O (R00658, EC 4.2.1.11). Catalysed by enolase 1/2/3: eno (V1224_07030).
10. Phosphoenolpyruvate <=> Pyruvate. ATP + Pyruvate <=> ADP + Phosphoenolpyruvate (R00200, EC 2.7.1.40). Catalysed by pyruvate kinase: pyk (V1224_00100).

Reaction sequence 5:
1. 3-Methyl-2-oxobutanoic acid + Acetyl-CoA <=> alpha-Isopropylmalate. alpha-Isopropylmalate + CoA <=> Acetyl-CoA + 3-Methyl-2-oxobutanoic acid + H2O (R01213, EC 2.3.3.13). Catalysed by 2-isopropylmalate synthase: leuA (V1224_13735).
2. alpha-Isopropylmalate => (2R,3S)-3-Isopropylmalate. alpha-Isopropylmalate <=> 2-Isopropylmaleate + H2O (R03968, EC 4.2.1.33). Catalysed by 3-isopropylmalate/(R)-2-methylmalate dehydratase large subunit: leuC (V1224_08205); 3-isopropylmalate/(R)-2-methylmalate dehydratase small subunit: leuD (V1224_08210). Then: (2R,3S)-3-Isopropylmalate <=> 2-Isopropylmaleate + H2O (R04001, EC 4.2.1.33). Catalysed by 3-isopropylmalate/(R)-2-methylmalate dehydratase large subunit: leuC; 3-isopropylmalate/(R)-2-methylmalate dehydratase small subunit: leuD.
3. (2R,3S)-3-Isopropylmalate <=> 4-Methyl-2-oxopentanoate. (2R,3S)-3-Isopropylmalate + NAD+ <=> (2S)-2-Isopropyl-3-oxosuccinate + NADH + H+ (R04426, EC 1.1.1.85). Catalysed by 3-isopropylmalate dehydrogenase: leuB (V1224_09000). Then: 4-Methyl-2-oxopentanoate + CO2 <=> (2S)-2-Isopropyl-3-oxosuccinate (R01652). Non-enzymatic.

Reaction sequence 6:
1. D-Glucose 1-phosphate <=> dTDP-glucose. dTTP + D-Glucose 1-phosphate <=> Diphosphate + dTDP-glucose (R02328, EC 2.7.7.24). Catalysed by glucose-1-phosphate thymidylyltransferase: rfbA (V1224_12750).
2. dTDP-glucose <=> dTDP-4-oxo-6-deoxy-D-glucose. dTDP-glucose <=> dTDP-4-oxo-6-deoxy-D-glucose + H2O (R06513, EC 4.2.1.46). Catalysed by dTDP-glucose 4,6-dehydratase: rfbB (V1224_12755).
3. dTDP-4-oxo-6-deoxy-D-glucose <=> dTDP-4-dehydro-beta-L-rhamnose (R06514, EC 5.1.3.13). Catalysed by dTDP-4-dehydrorhamnose 3,5-epimerase: rfbC (V1224_12740).
4. dTDP-4-dehydro-beta-L-rhamnose <=> dTDP-L-rhamnose. dTDP-L-rhamnose + NADP+ <=> dTDP-4-dehydro-beta-L-rhamnose + NADPH + H+ (R02777, EC 1.1.1.133). Catalysed by dTDP-4-dehydrorhamnose reductase: rfbD (V1224_13730).

Reaction sequence 7 (genes listed for only part of it):
1. D-Glucose 1-phosphate <=> UDP-glucose. Reaction R00289.
2. UDP-glucose <=> Amylose. Reaction R00292.
3. From the substrate of step 1: D-Glucose 1-phosphate <=> ADP-glucose. ATP + D-Glucose 1-phosphate <=> Diphosphate + ADP-glucose (R00948, EC 2.7.7.27). Catalysed by glucose-1-phosphate adenylyltransferase: V1224_00680.
4. ADP-glucose <=> Amylose. ADP-glucose + Amylose <=> ADP + Amylose (R02421, EC 2.4.1.21). Catalysed by starch synthase: glgA (V1224_10110).
5. Amylose <=> Starch (R02110, EC 2.4.1.18). Catalysed by 1,4-alpha-glucan branching enzyme: glgB (V1224_08965), glgB (V1224_15430).

Reaction sequence 8:
1. L-Serine <=> O-Acetyl-L-serine. L-Serine + Acetyl-CoA <=> O-Acetyl-L-serine + CoA (R00586, EC 2.3.1.30). Catalysed by serine O-acetyltransferase: epsC (V1224_06600).
2. O-Acetyl-L-serine + Hydrogen sulfide <=> L-Cysteine. O-Acetyl-L-serine + Hydrogen sulfide <=> L-Cysteine + Acetate (R00897, EC 2.5.1.47). Catalysed by cysteine synthase: cysK (V1224_11555).

Reaction sequence 9 (genes listed for only part of it):
1. L-Glutamate <=> L-Glutamyl 5-phosphate. ATP + L-Glutamate <=> ADP + L-Glutamyl 5-phosphate (R00239, EC 2.7.2.11). Catalysed by glutamate 5-kinase: proB (V1224_08805).
2. L-Glutamyl 5-phosphate <=> L-Glutamate 5-semialdehyde. Reaction R03313.
3. L-Glutamate 5-semialdehyde <=> (S)-1-Pyrroline-5-carboxylate. L-Glutamate 5-semialdehyde <=> (S)-1-Pyrroline-5-carboxylate + H2O (R03314). Non-enzymatic.
4. (S)-1-Pyrroline-5-carboxylate <=> L-Proline. L-Proline + NADP+ <=> (S)-1-Pyrroline-5-carboxylate + NADPH + H+ (R01251, EC 1.5.1.2). Catalysed by pyrroline-5-carboxylate reductase: proC (V1224_01545).

Reaction sequence 10 (genes listed for only part of it):
1. D-Galactose <=> alpha-D-Galactose. Reaction R10619.
2. alpha-D-Galactose <=> alpha-D-Galactose 1-phosphate. Reaction R01092.
3. alpha-D-Galactose 1-phosphate + UDP-glucose <=> UDP-alpha-D-galactose + D-Glucose 1-phosphate. UDP-glucose + alpha-D-Galactose 1-phosphate <=> D-Glucose 1-phosphate + UDP-alpha-D-galactose (R00955, EC 2.7.7.12). Catalysed by UDPglucose--hexose-1-phosphate uridylyltransferase: galT (V1224_14890).
4. UDP-alpha-D-galactose <=> UDP-glucose. UDP-glucose <=> UDP-alpha-D-galactose (R00291, EC 5.1.3.2). Catalysed by UDP-glucose 4-epimerase: galE (V1224_01480).

Reaction sequence 11 (genes listed for only part of it):
1. 5-Phospho-alpha-D-ribose 1-diphosphate <=> 1-(5-Phospho-D-ribosyl)-ATP. 1-(5-Phospho-D-ribosyl)-ATP + Diphosphate <=> ATP + 5-Phospho-alpha-D-ribose 1-diphosphate (R01071, EC 2.4.2.17). Catalysed by ATP phosphoribosyltransferase: hisG (V1224_08495); ATP phosphoribosyltransferase regulatory subunit: hisZ (V1224_08490).
2. 1-(5-Phospho-D-ribosyl)-ATP <=> Phosphoribosyl-AMP. Reaction R04035.
3. Phosphoribosyl-AMP <=> 5-(5-Phospho-D-ribosylaminoformimino)-1-(5-phosphoribosyl)-imidazole-4-carboxamide. Reaction R04037.
4. 5-(5-Phospho-D-ribosylaminoformimino)-1-(5-phosphoribosyl)-imidazole-4-carboxamide <=> N-(5'-Phospho-D-1'-ribulosylformimino)-5-amino-1-(5''-phospho-D-ribosyl)-4-imidazolecarboxamide (R04640, EC 5.3.1.16). Catalysed by phosphoribosylformimino-5-aminoimidazole carboxamide ribotide isomerase: hisA (V1224_05390).
5. N-(5'-Phospho-D-1'-ribulosylformimino)-5-amino-1-(5''-phospho-D-ribosyl)-4-imidazolecarboxamide <=> D-erythro-1-(Imidazol-4-yl)glycerol 3-phosphate. N-(5'-Phospho-D-1'-ribulosylformimino)-5-amino-1-(5''-phospho-D-ribosyl)-4-imidazolecarboxamide + L-Glutamine <=> D-erythro-1-(Imidazol-4-yl)glycerol 3-phosphate + 1-(5'-Phosphoribosyl)-5-amino-4-imidazolecarboxamide + L-Glutamate (R04558, EC 4.3.2.10). Catalysed by imidazole glycerol-phosphate synthase subunit HisF: hisF (V1224_07165), hisIE (V1224_08505); imidazole glycerol-phosphate synthase subunit HisH: hisH (V1224_07160).
6. D-erythro-1-(Imidazol-4-yl)glycerol 3-phosphate <=> 3-(Imidazol-4-yl)-2-oxopropyl phosphate. D-erythro-1-(Imidazol-4-yl)glycerol 3-phosphate <=> 3-(Imidazol-4-yl)-2-oxopropyl phosphate + H2O (R03457, EC 4.2.1.19). Catalysed by imidazoleglycerol-phosphate dehydratase: hisB (V1224_07385).
7. 3-(Imidazol-4-yl)-2-oxopropyl phosphate <=> L-Histidinol phosphate. L-Histidinol phosphate + 2-Oxoglutarate <=> 3-(Imidazol-4-yl)-2-oxopropyl phosphate + L-Glutamate (R03243, EC 2.6.1.9). Catalysed by histidinol-phosphate aminotransferase: hisC (V1224_03075).
8. L-Histidinol phosphate <=> L-Histidinol. Reaction R03013.
9. L-Histidinol <=> L-Histidinal. L-Histidinol + NAD+ <=> L-Histidinal + NADH + H+ (R03012, EC 1.1.1.23). Catalysed by histidinol dehydrogenase: hisD (V1224_08500).
10. L-Histidinal <=> L-Histidine. L-Histidinal + H2O + NAD+ <=> L-Histidine + NADH + H+ (R01163, EC 1.1.1.23). Catalysed by histidinol dehydrogenase: hisD.

Reaction sequence 12 (genes listed for only part of it):
1. 5-Phospho-alpha-D-ribose 1-diphosphate + L-Glutamine <=> 5-Phosphoribosylamine. 5-Phosphoribosylamine + Diphosphate + L-Glutamate <=> L-Glutamine + 5-Phospho-alpha-D-ribose 1-diphosphate + H2O (R01072, EC 2.4.2.14). Catalysed by amidophosphoribosyltransferase: purF (V1224_06730).
2. 5-Phosphoribosylamine <=> 5'-Phosphoribosylglycinamide. ATP + 5-Phosphoribosylamine + Glycine <=> ADP + Orthophosphate + 5'-Phosphoribosylglycinamide (R04144, EC 6.3.4.13). Catalysed by phosphoribosylamine---glycine ligase: purD (V1224_06430).
3. 5'-Phosphoribosylglycinamide <=> 5'-Phosphoribosyl-N-formylglycinamide. 10-Formyltetrahydrofolate + 5'-Phosphoribosylglycinamide <=> Tetrahydrofolate + 5'-Phosphoribosyl-N-formylglycinamide (R04325, EC 2.1.2.2). Catalysed by phosphoribosylglycinamide formyltransferase 1: purN (V1224_06425).
4. 5'-Phosphoribosyl-N-formylglycinamide <=> 2-(Formamido)-N1-(5'-phosphoribosyl)acetamidine. Reaction R04463.
5. 2-(Formamido)-N1-(5'-phosphoribosyl)acetamidine <=> Aminoimidazole ribotide. ATP + 2-(Formamido)-N1-(5'-phosphoribosyl)acetamidine <=> ADP + Orthophosphate + Aminoimidazole ribotide (R04208, EC 6.3.3.1). Catalysed by phosphoribosylformylglycinamidine cyclo-ligase: purM (V1224_06420).
6. Aminoimidazole ribotide <=> 5-Carboxyamino-1-(5-phospho-D-ribosyl)imidazole. Reaction R07404.
7. 5-Carboxyamino-1-(5-phospho-D-ribosyl)imidazole <=> 1-(5-Phospho-D-ribosyl)-5-amino-4-imidazolecarboxylate (R07405, EC 5.4.99.18). Catalysed by 5-(carboxyamino)imidazole ribonucleotide mutase: purE (V1224_06415).
8. 1-(5-Phospho-D-ribosyl)-5-amino-4-imidazolecarboxylate <=> 1-(5'-Phosphoribosyl)-5-amino-4-(N-succinocarboxamide)-imidazole. ATP + 1-(5-Phospho-D-ribosyl)-5-amino-4-imidazolecarboxylate + L-Aspartate <=> ADP + Orthophosphate + 1-(5'-Phosphoribosyl)-5-amino-4-(N-succinocarboxamide)-imidazole (R04591, EC 6.3.2.6). Catalysed by phosphoribosylaminoimidazole-succinocarboxamide synthase: purC (V1224_06725).
9. 1-(5'-Phosphoribosyl)-5-amino-4-(N-succinocarboxamide)-imidazole <=> 1-(5'-Phosphoribosyl)-5-amino-4-imidazolecarboxamide. 1-(5'-Phosphoribosyl)-5-amino-4-(N-succinocarboxamide)-imidazole <=> Fumarate + 1-(5'-Phosphoribosyl)-5-amino-4-imidazolecarboxamide (R04559, EC 4.3.2.2). Catalysed by adenylosuccinate lyase: purB (V1224_06735).
10. 1-(5'-Phosphoribosyl)-5-amino-4-imidazolecarboxamide <=> 1-(5'-Phosphoribosyl)-5-formamido-4-imidazolecarboxamide. Reaction R04560 or R06975.
11. 1-(5'-Phosphoribosyl)-5-formamido-4-imidazolecarboxamide <=> IMP. Reaction R01127.

Reaction sequence 13 (genes listed for only part of it):
1. L-Glutamate <=> L-Glutamyl-tRNA(Glu). tRNA(Glu) + L-Glutamate + ATP <=> L-Glutamyl-tRNA(Glu) + Diphosphate + AMP (R05578, EC 6.1.1.17). Catalysed by glutamyl-tRNA synthetase: gltX (V1224_08140).
2. L-Glutamyl-tRNA(Glu) <=> (S)-4-Amino-5-oxopentanoate. L-Glutamyl-tRNA(Glu) + NADPH + H+ <=> (S)-4-Amino-5-oxopentanoate + tRNA(Glu) + NADP+ (R04109, EC 1.2.1.70). Catalysed by glutamyl-tRNA reductase: hemA (V1224_06765).
3. (S)-4-Amino-5-oxopentanoate <=> 5-Aminolevulinate. 5-Aminolevulinate <=> (S)-4-Amino-5-oxopentanoate (R02272, EC 5.4.3.8). Catalysed by glutamate-1-semialdehyde 2,1-aminomutase: hemL (V1224_05330).
4. 5-Aminolevulinate <=> Porphobilinogen. 2 5-Aminolevulinate <=> Porphobilinogen + 2 H2O (R00036, EC 4.2.1.24). Catalysed by porphobilinogen synthase: hemB (V1224_06785).
5. Porphobilinogen <=> Hydroxymethylbilane. 4 Porphobilinogen + H2O <=> Hydroxymethylbilane + 4 Ammonia (R00084, EC 2.5.1.61). Catalysed by hydroxymethylbilane synthase: hemC (V1224_06775).
6. Hydroxymethylbilane <=> Uroporphyrinogen III. Hydroxymethylbilane <=> Uroporphyrinogen III + H2O (R03165, EC 4.2.1.75). Catalysed by uroporphyrinogen III methyltransferase / synthase: cobA (V1224_06780).
7. Uroporphyrinogen III <=> Coproporphyrinogen III. Reaction R03197.
8. Coproporphyrinogen III <=> Protoporphyrinogen IX. Reaction R03220 or R06895.
9. Protoporphyrinogen IX <=> Protoporphyrin. Reaction R03222 or R09489 or R12605.
10. Protoporphyrin <=> Heme. Reaction R00310.

Reaction sequence 14 (genes listed for only part of it):
1. D-Glyceraldehyde 3-phosphate + Pyruvate <=> 1-Deoxy-D-xylulose 5-phosphate. Pyruvate + D-Glyceraldehyde 3-phosphate <=> 1-Deoxy-D-xylulose 5-phosphate + CO2 (R05636, EC 2.2.1.7). Catalysed by 1-deoxy-D-xylulose-5-phosphate synthase: dxs (V1224_10150).
2. 1-Deoxy-D-xylulose 5-phosphate <=> 2-C-Methyl-D-erythritol 4-phosphate. Reaction R05688.
3. 2-C-Methyl-D-erythritol 4-phosphate <=> 4-(Cytidine 5'-diphospho)-2-C-methyl-D-erythritol. Reaction R05633.
4. 4-(Cytidine 5'-diphospho)-2-C-methyl-D-erythritol <=> 2-Phospho-4-(cytidine 5'-diphospho)-2-C-methyl-D-erythritol. 4-(Cytidine 5'-diphospho)-2-C-methyl-D-erythritol + ATP <=> 2-Phospho-4-(cytidine 5'-diphospho)-2-C-methyl-D-erythritol + ADP (R05634, EC 2.7.1.148). Catalysed by 4-diphosphocytidyl-2-C-methyl-D-erythritol kinase: ispE (V1224_01010).
5. 2-Phospho-4-(cytidine 5'-diphospho)-2-C-methyl-D-erythritol <=> 2-C-Methyl-D-erythritol 2,4-cyclodiphosphate. 2-Phospho-4-(cytidine 5'-diphospho)-2-C-methyl-D-erythritol <=> 2-C-Methyl-D-erythritol 2,4-cyclodiphosphate + CMP (R05637, EC 4.6.1.12). Catalysed by 2-C-methyl-D-erythritol 2,4-cyclodiphosphate synthase: ispF (V1224_06590).
6. 2-C-Methyl-D-erythritol 2,4-cyclodiphosphate <=> 1-Hydroxy-2-methyl-2-butenyl 4-diphosphate. 2-C-Methyl-D-erythritol 2,4-cyclodiphosphate + 2 Reduced ferredoxin <=> 1-Hydroxy-2-methyl-2-butenyl 4-diphosphate + H2O + 2 Oxidized ferredoxin (R08689, EC 1.17.7.1). Catalysed by (E)-4-hydroxy-3-methylbut-2-enyl-diphosphate synthase: ispG (V1224_11320). Alternatively: 1-Hydroxy-2-methyl-2-butenyl 4-diphosphate + H2O + Oxidized flavodoxin <=> 2-C-Methyl-D-erythritol 2,4-cyclodiphosphate + Reduced flavodoxin (R10859, EC 1.17.7.3). Catalysed by (E)-4-hydroxy-3-methylbut-2-enyl-diphosphate synthase: ispG.
7. 1-Hydroxy-2-methyl-2-butenyl 4-diphosphate <=> Isopentenyl diphosphate. 1-Hydroxy-2-methyl-2-butenyl 4-diphosphate + 2 Reduced ferredoxin + 2 H+ <=> Isopentenyl diphosphate + 2 Oxidized ferredoxin + H2O (R05884, EC 1.17.7.4). Catalysed by 4-hydroxy-3-methylbut-2-en-1-yl diphosphate reductase: ispH (V1224_09870).
8. Isopentenyl diphosphate <=> Dimethylallyl diphosphate. Reaction R01123.

Reaction sequence 15:
1. IMP <=> Xanthosine 5'-phosphate. IMP + NAD+ + H2O <=> Xanthosine 5'-phosphate + NADH + H+ (R01130, EC 1.1.1.205). Catalysed by IMP dehydrogenase: guaB (V1224_03250).

Name of this pathway: Metabolic pathways - Lachnospiraceae bacterium JLR.KK008
KEGG pathway lbp01100
Class: Pathway map
